A KEGG organism pathway
Organism: Tatumella ptyseos (Prokaryotes > Bacteria > Enterobacteria > Tatumella) (part 5 of 8)
Genes are placed on KEGG's reference pathway by orthology. The organism may not use every step.

Reaction sequence 68
4. Sulfite <=> Hydrogen sulfide. Hydrogen sulfide + 3 NADP+ + 3 H2O <=> Sulfite + 3 NADPH + 3 H+ (R00858, EC 1.8.1.2). Catalysed by sulfite reductase (NADPH) flavoprotein alpha-component: cysJ_1 (NCTC11468_00908), narB (NCTC11468_03822), cysJ_5 (NCTC11468_03825).

Reaction sequence 69 (genes listed for only part of it)
1. L-Arginine <=> N2-Succinyl-L-arginine. Succinyl-CoA + L-Arginine <=> CoA + N2-Succinyl-L-arginine (R00832, EC 2.3.1.109). Catalysed by arginine N-succinyltransferase: aruG (NCTC11468_01713).
2. N2-Succinyl-L-arginine <=> N2-Succinyl-L-ornithine. N2-Succinyl-L-arginine + 2 H2O <=> N2-Succinyl-L-ornithine + CO2 + 2 Ammonia (R04189, EC 3.5.3.23). Catalysed by succinylarginine dihydrolase: astB (NCTC11468_01715).
3. N2-Succinyl-L-ornithine <=> N-Succinyl-L-glutamate 5-semialdehyde. Reaction R04217. No gene is listed for this step.
4. N-Succinyl-L-glutamate 5-semialdehyde <=> N-Succinyl-L-glutamate. N-Succinyl-L-glutamate 5-semialdehyde + NAD+ + H2O <=> N-Succinyl-L-glutamate + NADH + H+ (R05049, EC 1.2.1.71). Catalysed by succinylglutamic semialdehyde dehydrogenase: astD (NCTC11468_01714).
5. N-Succinyl-L-glutamate <=> L-Glutamate. N-Succinyl-L-glutamate + H2O <=> L-Glutamate + Succinate (R00411, EC 3.5.1.96). Catalysed by succinylglutamate desuccinylase: astE (NCTC11468_01716).

Reaction sequence 70 (genes listed for only part of it)
1. GTP <=> (8S)-3',8-Cyclo-7,8-dihydroguanosine 5'-triphosphate. Reaction R09394. No gene is listed for this step.
2. (8S)-3',8-Cyclo-7,8-dihydroguanosine 5'-triphosphate <=> Precursor Z. (8S)-3',8-Cyclo-7,8-dihydroguanosine 5'-triphosphate + H2O <=> Precursor Z + Diphosphate (R11372, EC 4.6.1.17). Catalysed by cyclic pyranopterin monophosphate synthase: moaC (NCTC11468_01266).
3. Precursor Z <=> Molybdopterin. Precursor Z + 2 Thiocarboxy-[sulfur-carrier protein] <=> Molybdopterin + 2 Sulfur-carrier protein (R09395, EC 2.8.1.12). Catalysed by molybdopterin synthase catalytic subunit: moaE (NCTC11468_01268).
4. Molybdopterin <=> Adenylated molybdopterin. ATP + Molybdopterin <=> Diphosphate + Adenylated molybdopterin (R09726, EC 2.7.7.75). Catalysed by molybdopterin adenylyltransferase: moaB (NCTC11468_01265); molybdopterin adenylyltransferase: mog (NCTC11468_03149).
5. Adenylated molybdopterin <=> Molybdoenzyme molybdenum cofactor. Adenylated molybdopterin + Molybdate <=> Molybdoenzyme molybdenum cofactor + AMP + H2O (R09735, EC 2.10.1.1). Catalysed by molybdopterin molybdotransferase: moeA (NCTC11468_01298).

Reaction sequence 71 (genes listed for only part of it)
1. L-Glutamate <=> 4-Aminobutanoate. Reaction R00261. No gene is listed for this step.
2. 4-Aminobutanoate <=> Succinate semialdehyde. 4-Aminobutanoate + 2-Oxoglutarate <=> Succinate semialdehyde + L-Glutamate (R01648, EC 2.6.1.19). Catalysed by 4-aminobutyrate aminotransferase: puuE_2 (NCTC11468_03199); 4-aminobutyrate aminotransferase / (S)-3-amino-2-methylpropionate transaminase / 5-aminovalerate transaminase: gabT_2 (NCTC11468_01865).
3. Succinate semialdehyde <=> Succinate. Succinate semialdehyde + NAD+ + H2O <=> Succinate + NADH + H+ (R00713, EC 1.2.1.16, 1.2.1.24). Catalysed by succinate-semialdehyde dehydrogenase / glutarate-semialdehyde dehydrogenase: gabD1 (NCTC11468_02288); succinate-semialdehyde dehydrogenase: sad (NCTC11468_03203). Alternatively: Succinate semialdehyde + NADP+ + H2O <=> Succinate + NADPH + H+ (R00714, EC 1.2.1.16, 1.2.1.79). Catalysed by succinate-semialdehyde dehydrogenase / glutarate-semialdehyde dehydrogenase: gabD1; succinate-semialdehyde dehydrogenase: sad.

Reaction sequence 72 (genes listed for only part of it)
1. Putrescine <=> gamma-L-Glutamylputrescine. Reaction R07414. No gene is listed for this step.
2. gamma-L-Glutamylputrescine <=> gamma-Glutamyl-gamma-aminobutyraldehyde. gamma-L-Glutamylputrescine + H2O + Oxygen <=> gamma-Glutamyl-gamma-aminobutyraldehyde + Ammonia + Hydrogen peroxide (R07415, EC 1.4.3.-). Catalysed by gamma-glutamylputrescine oxidase: puuB_2 (NCTC11468_02279).
3. gamma-Glutamyl-gamma-aminobutyraldehyde <=> 4-(L-gamma-Glutamylamino)butanoate. gamma-Glutamyl-gamma-aminobutyraldehyde + NAD+ + H2O <=> 4-(L-gamma-Glutamylamino)butanoate + NADH + H+ (R07417, EC 1.2.1.99). Catalysed by 4-(gamma-glutamylamino)butanal dehydrogenase: puuC_2 (NCTC11468_02302). Alternatively: gamma-Glutamyl-gamma-aminobutyraldehyde + NADP+ + H2O <=> 4-(L-gamma-Glutamylamino)butanoate + NADPH + H+ (R07418, EC 1.2.1.99). Catalysed by 4-(gamma-glutamylamino)butanal dehydrogenase: puuC_2.
4. 4-(L-gamma-Glutamylamino)butanoate <=> 4-Aminobutanoate. Reaction R07419. No gene is listed for this step.

Reaction sequence 73 (genes listed for only part of it)
1. Sedoheptulose 7-phosphate <=> D-glycero-beta-D-manno-Heptose 7-phosphate (R05645, EC 5.3.1.28). Catalysed by D-sedoheptulose 7-phosphate isomerase: gmhA (NCTC11468_02954).
2. D-glycero-beta-D-manno-Heptose 7-phosphate <=> D-glycero-beta-D-manno-Heptose 1,7-bisphosphate. Reaction R05646. No gene is listed for this step.
3. D-glycero-beta-D-manno-Heptose 1,7-bisphosphate <=> D-glycero-beta-D-manno-Heptose 1-phosphate. D-glycero-beta-D-manno-Heptose 1,7-bisphosphate + H2O <=> D-glycero-beta-D-manno-Heptose 1-phosphate + Orthophosphate (R05647, EC 3.1.3.82). Catalysed by D-glycero-D-manno-heptose 1,7-bisphosphate phosphatase: gmhB (NCTC11468_02997).
4. D-glycero-beta-D-manno-Heptose 1-phosphate <=> ADP-D-glycero-beta-D-manno-heptose. Reaction R05644. No gene is listed for this step.
5. ADP-D-glycero-beta-D-manno-heptose <=> ADP-L-glycero-beta-D-manno-heptose (R05176, EC 5.1.3.20). Catalysed by ADP-L-glycero-D-manno-heptose 6-epimerase: hldD (NCTC11468_03716).

Reaction sequence 74 (genes listed for only part of it)
1. Tetrahydrofolate <=> 5,10-Methylenetetrahydrofolate. 5,10-Methylenetetrahydrofolate + Glycine + H2O <=> Tetrahydrofolate + L-Serine (R00945, EC 2.1.2.1). Catalysed by glycine hydroxymethyltransferase: glyA_2 (NCTC11468_02814).
2. 5,10-Methylenetetrahydrofolate <=> 5,10-Methenyltetrahydrofolate. 5,10-Methylenetetrahydrofolate + NADP+ <=> 5,10-Methenyltetrahydrofolate + NADPH (R01220, EC 1.5.1.5). Catalysed by methylenetetrahydrofolate dehydrogenase (NADP+) / methenyltetrahydrofolate cyclohydrolase: folD_1 (NCTC11468_01123).
3. 5,10-Methenyltetrahydrofolate <=> 10-Formyltetrahydrofolate. 5,10-Methenyltetrahydrofolate + H2O <=> 10-Formyltetrahydrofolate + H+ (R01655, EC 3.5.4.9). Catalysed by methylenetetrahydrofolate dehydrogenase (NADP+) / methenyltetrahydrofolate cyclohydrolase: folD_1.
4. 10-Formyltetrahydrofolate <=> Tetrahydrofolate. Reaction R00943. No gene is listed for this step.

Reaction sequence 75 (genes listed for only part of it)
1. L-Aspartate <=> Iminoaspartate. Reaction R00481 or R07410 or R07407. No gene is listed for this step.
2. Iminoaspartate <=> Quinolinate. Reaction R04292. No gene is listed for this step.
3. Quinolinate <=> Nicotinate D-ribonucleotide. Nicotinate D-ribonucleotide + Diphosphate + CO2 <=> Quinolinate + 5-Phospho-alpha-D-ribose 1-diphosphate (R03348, EC 2.4.2.19). Catalysed by nicotinate-nucleotide pyrophosphorylase (carboxylating): nadC (NCTC11468_03074).
4. Nicotinate D-ribonucleotide <=> Deamino-NAD+. ATP + Nicotinate D-ribonucleotide <=> Diphosphate + Deamino-NAD+ (R03005, EC 2.7.7.1, 2.7.7.18). Catalysed by nicotinate-nucleotide adenylyltransferase: nadD (NCTC11468_01161); HTH-type transcriptional regulator, transcriptional repressor of NAD biosynthesis genes: nadR (NCTC11468_03169).
5. Deamino-NAD+ <=> NAD+. ATP + Deamino-NAD+ + Ammonia <=> AMP + Diphosphate + NAD+ (R00189, EC 6.3.1.5). Catalysed by NAD+ synthase: nadE (NCTC11468_01718).

Reaction sequence 76 (genes listed for only part of it)
1. Pyruvate <=> (R)-2-Methylmalate. Reaction R07399. No gene is listed for this step.
2. (R)-2-Methylmalate <=> 2-Methylmaleate. (R)-2-Methylmalate <=> 2-Methylmaleate + H2O (R03896, EC 4.2.1.35). Catalysed by 3-isopropylmalate/(R)-2-methylmalate dehydratase large subunit: leuC1; 3-isopropylmalate/(R)-2-methylmalate dehydratase small subunit: leuD1.
3. 2-Methylmaleate <=> D-erythro-3-Methylmalate. 2-Methylmaleate + H2O <=> D-erythro-3-Methylmalate (R03898, EC 4.2.1.35). Catalysed by 3-isopropylmalate/(R)-2-methylmalate dehydratase large subunit: leuC1; 3-isopropylmalate/(R)-2-methylmalate dehydratase small subunit: leuD1.
4. D-erythro-3-Methylmalate <=> 2-Oxobutanoate. 2-Oxobutanoate + CO2 + NADH + H+ <=> D-erythro-3-Methylmalate + NAD+ (R00994, EC 1.1.1.85). Catalysed by 3-isopropylmalate dehydrogenase: leuB.

Reaction sequence 77 (genes listed for only part of it)
1. Glycine + Lipoylprotein <=> [Protein]-S8-aminomethyldihydrolipoyllysine + CO2. Reaction R03425. No gene is listed for this step.
2. [Protein]-S8-aminomethyldihydrolipoyllysine + Tetrahydrofolate <=> Dihydrolipoylprotein + 5,10-Methylenetetrahydrofolate + Ammonia (R04125, EC 2.1.2.10). Catalysed by glycine cleavage system T protein (aminomethyltransferase): gcvT (NCTC11468_00761).
3. Dihydrolipoylprotein <=> Lipoylprotein. Dihydrolipoylprotein + NAD+ <=> Lipoylprotein + NADH + H+ (R03815, EC 1.8.1.4). Catalysed by dihydrolipoyl dehydrogenase: lpdA.
4. From the substrate of step 2: Glycine + Tetrahydrofolate <=> Ammonia + 5,10-Methylenetetrahydrofolate. Glycine + Tetrahydrofolate + NAD+ <=> 5,10-Methylenetetrahydrofolate + Ammonia + CO2 + NADH + H+ (R01221, EC 1.4.1.27). Catalysed by dihydrolipoyl dehydrogenase: lpdA; glycine cleavage system T protein (aminomethyltransferase): gcvT; glycine cleavage system H protein: gcvH (NCTC11468_00762).

Reaction sequence 78 (genes listed for only part of it)
1. L-Methionine <=> S-Adenosyl-L-methionine. Reaction R00177 (metK), as in step 1 of reaction sequence 7.
2. S-Adenosyl-L-methionine <=> S-Adenosyl-L-homocysteine. Reaction R10404. No gene is listed for this step.
3. S-Adenosyl-L-homocysteine <=> S-Ribosyl-L-homocysteine. S-Adenosyl-L-homocysteine + H2O <=> S-Ribosyl-L-homocysteine + Adenine (R00194, EC 3.2.2.9). Catalysed by adenosylhomocysteine nucleosidase: mtnN.
4. S-Ribosyl-L-homocysteine <=> L-Homocysteine. S-Ribosyl-L-homocysteine <=> (S)-4,5-Dihydroxypentane-2,3-dione + L-Homocysteine (R01291, EC 4.4.1.21). Catalysed by S-ribosylhomocysteine lyase: luxS (NCTC11468_00982).
5. L-Homocysteine <=> L-Cystathionine. Reaction R10305. No gene is listed for this step.
6. L-Cystathionine <=> L-Cysteine. Reaction R01001. No gene is listed for this step.

Reaction sequence 79 (genes listed for only part of it)
1. 5-(2-Hydroxyethyl)-4-methylthiazole <=> 4-Methyl-5-(2-phosphooxyethyl)thiazole. Reaction R04448. No gene is listed for this step.
2. New starting compound: 4-Amino-5-hydroxymethyl-2-methylpyrimidine <=> 4-Amino-2-methyl-5-(phosphooxymethyl)pyrimidine. ATP + 4-Amino-5-hydroxymethyl-2-methylpyrimidine <=> ADP + 4-Amino-2-methyl-5-(phosphooxymethyl)pyrimidine (R03471, EC 2.7.1.49). Catalysed by hydroxymethylpyrimidine/phosphomethylpyrimidine kinase: thiD.
3. 4-Amino-2-methyl-5-(phosphooxymethyl)pyrimidine <=> 4-Amino-5-hydroxymethyl-2-methylpyrimidine diphosphate. Reaction R04509 (thiD), as in step 7 of reaction sequence 18.
4. 4-Amino-5-hydroxymethyl-2-methylpyrimidine diphosphate + 4-Methyl-5-(2-phosphooxyethyl)thiazole <=> Thiamin monophosphate. 4-Amino-5-hydroxymethyl-2-methylpyrimidine diphosphate + 4-Methyl-5-(2-phosphooxyethyl)thiazole <=> Diphosphate + Thiamin monophosphate (R03223, EC 2.5.1.3). Catalysed by thiamine-phosphate pyrophosphorylase: thiE.

Reaction sequence 80 (genes listed for only part of it)
1. Sedoheptulose 7-phosphate <=> D-glycero-alpha-D-manno-Heptose 7-phosphate (R09769, EC 5.3.1.28). Catalysed by D-sedoheptulose 7-phosphate isomerase: gmhA.
2. D-glycero-alpha-D-manno-Heptose 7-phosphate <=> D-glycero-alpha-D-manno-Heptose 1,7-bisphosphate. Reaction R09770. No gene is listed for this step.
3. D-glycero-alpha-D-manno-Heptose 1,7-bisphosphate <=> D-glycero-alpha-D-manno-Heptose 1-phosphate. D-glycero-alpha-D-manno-Heptose 1,7-bisphosphate + H2O <=> D-glycero-alpha-D-manno-Heptose 1-phosphate + Orthophosphate (R09771, EC 3.1.3.83). Catalysed by D-glycero-D-manno-heptose 1,7-bisphosphate phosphatase: gmhB.
4. D-glycero-alpha-D-manno-Heptose 1-phosphate <=> GDP-D-glycero-alpha-D-manno-heptose. Reaction R09772. No gene is listed for this step.

Further reactions
  3-Oxohexanoyl-CoA <=> Butanoyl-CoA + Acetyl-CoA. Acetyl-CoA + Butanoyl-CoA <=> CoA + 3-Oxohexanoyl-CoA (R01177, EC 2.3.1.9). Catalysed by acetyl-CoA C-acetyltransferase: phbA (NCTC11468_01908).
  Acetoacetyl-CoA <=> Acetyl-CoA. 2 Acetyl-CoA <=> CoA + Acetoacetyl-CoA (R00238, EC 2.3.1.9). Catalysed by acetyl-CoA C-acetyltransferase: phbA.
  3-Oxopropanoate <=> 3-Hydroxypropanoate. 3-Hydroxypropanoate + NADP+ <=> 3-Oxopropanoate + NADPH + H+ (R09289, EC 1.1.1.-). Catalysed by 3-hydroxypropanoate dehydrogenase: rutE (NCTC11468_01891); 3-hydroxy acid dehydrogenase / malonic semialdehyde reductase: ydfG (NCTC11468_01928).
  Propenoyl-CoA <=> Propanoyl-CoA. Propanoyl-CoA + NADP+ <=> Propenoyl-CoA + NADPH + H+ (R00919, EC 1.3.1.-). Catalysed by acrylyl-CoA reductase (NADPH): yhdH (NCTC11468_00712).
  2-Hydroxymuconate <=> gamma-Oxalocrotonate (R03966, EC 5.3.2.6). Catalysed by 4-oxalocrotonate tautomerase: pptA (NCTC11468_00024).
  Acetaldehyde <=> Acetyl-CoA. Acetaldehyde + CoA + NAD+ <=> Acetyl-CoA + NADH + H+ (R00228, EC 1.2.1.10). Catalysed by acetaldehyde dehydrogenase / alcohol dehydrogenase: adhE (NCTC11468_02038).
  2-Hydroxy-5-methyl-cis,cis-muconate <=> 2-Oxo-5-methyl-cis-muconate (R05389, EC 5.3.2.6). Catalysed by 4-oxalocrotonate tautomerase: pptA.
  2-Oxoglutarate <=> L-Glutamate. L-Glutamate + NADP+ + H2O <=> 2-Oxoglutarate + Ammonia + NADPH + H+ (R00248, EC 1.4.1.13). Catalysed by glutamate synthase (NADPH) large chain: gltB (NCTC11468_00270); glutamate synthase (NADPH) small chain: gltD (NCTC11468_00269).
  trans-Anhydromevalonate 5-phosphate <=> Isopentenyl phosphate. trans-Anhydromevalonate 5-phosphate <=> Isopentenyl phosphate + CO2 (R12895, EC 4.1.1.126). Catalysed by flavin prenyltransferase: pad1.
  5-Aminopentanoate <=> 5-Oxopentanoate. 5-Aminopentanoate + 2-Oxoglutarate <=> 5-Oxopentanoate + L-Glutamate (R02274, EC 2.6.1.48). Catalysed by 4-aminobutyrate aminotransferase / (S)-3-amino-2-methylpropionate transaminase / 5-aminovalerate transaminase: gabT_2.
  5-Oxopentanoate <=> Glutarate. 5-Oxopentanoate + NAD+ + H2O <=> Glutarate + NADH + H+ (R02401, EC 1.2.1.20). Catalysed by succinate-semialdehyde dehydrogenase / glutarate-semialdehyde dehydrogenase: gabD1.
  Chorismate <=> Isochorismate (R01717, EC 5.4.4.2). Catalysed by isochorismate synthase: entC (NCTC11468_00302).
  1,4-Dihydroxy-2-naphthoyl-CoA <=> 1,4-Dihydroxy-2-naphthoate. 1,4-Dihydroxy-2-naphthoyl-CoA + H2O <=> 1,4-Dihydroxy-2-naphthoate + CoA (R07262, EC 3.1.2.28). Catalysed by 1,4-dihydroxy-2-naphthoyl-CoA hydrolase: ydiI (NCTC11468_00298).
  Hydroxypyruvate <=> D-Glycerate. D-Glycerate + NAD+ <=> Hydroxypyruvate + NADH + H+ (R01388, EC 1.1.1.81). Catalysed by glyoxylate/hydroxypyruvate/2-ketogluconate reductase: ghrB (NCTC11468_00018); glyoxylate/hydroxypyruvate reductase: ghrA (NCTC11468_01863).
  D-Glycerate <=> 2-Phospho-D-glycerate. D-Glycerate + ATP <=> 2-Phospho-D-glycerate + ADP (R08572, EC 2.7.1.165). Catalysed by glycerate 2-kinase: glxK (NCTC11468_00216).
  2-Phosphoglycolate <=> Glycolate. 2-Phosphoglycolate + H2O <=> Glycolate + Orthophosphate (R01334, EC 3.1.3.18). Catalysed by phosphoglycolate phosphatase: gph (NCTC11468_00090).
  Hydroxypyruvate <=> D-Glycerate. D-Glycerate + NADP+ <=> Hydroxypyruvate + NADPH + H+ (R01392, EC 1.1.1.79, 1.1.1.81). Catalysed by glyoxylate/hydroxypyruvate/2-ketogluconate reductase: ghrB; glyoxylate/hydroxypyruvate reductase: ghrA.
  Uridine <=> alpha-D-Ribose 1-phosphate. Uridine + Orthophosphate <=> Uracil + alpha-D-Ribose 1-phosphate (R01876, EC 2.4.2.2, 2.4.2.3). Catalysed by uridine phosphorylase: udp (NCTC11468_03477); purine/pyrimidine-nucleoside phosphorylase: NCTC11468_01011.
  Demethylmenaquinol <=> Menaquinol. Demethylmenaquinol + S-Adenosyl-L-methionine <=> Menaquinol + S-Adenosyl-L-homocysteine (R09736, EC 2.1.1.163). Catalysed by demethylmenaquinone methyltransferase / 2-methoxy-6-polyprenyl-1,4-benzoquinol methylase: ubiE.
  3,4-Dihydroxy-L-phenylalanine <=> 4,5-seco-Dopa. 3,4-Dihydroxy-L-phenylalanine + Oxygen <=> 4,5-seco-Dopa (R08836, EC 1.13.11.-). Catalysed by 4,5-DOPA dioxygenase extradiol: ygiD_2 (NCTC11468_00606).
  Coproporphyrin III <=> Fe-coproporphyrin III. Fe-coproporphyrin III + 2 H+ <=> Coproporphyrin III + Fe2+ (R11329, EC 4.99.1.9). Catalysed by protoporphyrin/coproporphyrin ferrochelatase: hemH.
  (Z)-But-2-ene-1,2,3-tricarboxylate <=> (2S,3R)-3-Hydroxybutane-1,2,3-tricarboxylate. (2S,3R)-3-Hydroxybutane-1,2,3-tricarboxylate <=> (Z)-But-2-ene-1,2,3-tricarboxylate + H2O (R04425, EC 4.2.1.99). Catalysed by aconitate hydratase 2 / 2-methylisocitrate dehydratase: acnB.
  L-Leucine <=> 4-Methyl-2-oxopentanoate. L-Leucine + 2-Oxoglutarate <=> 4-Methyl-2-oxopentanoate + L-Glutamate (R01090, EC 2.6.1.42). Catalysed by branched-chain amino acid aminotransferase: ilvE_1, ilvE_2.
  Oxaloacetate <=> L-Aspartate. L-Aspartate + 2-Oxoglutarate <=> Oxaloacetate + L-Glutamate (R00355, EC 2.6.1.1). Catalysed by aspartate aminotransferase: NCTC11468_02246; aspartate aminotransferase: aspC_2.
  Pyruvate <=> L-Alanine. L-Alanine + 2-Oxoglutarate <=> Pyruvate + L-Glutamate (R00258, EC 2.6.1.2). Catalysed by alanine-synthesizing transaminase: NCTC11468_02510.
  N-Acetyl-L-citrulline <=> L-Citrulline. N-Acetyl-L-citrulline + H2O <=> Acetate + L-Citrulline (R09107, EC 3.5.1.16). Catalysed by acetylornithine deacetylase: argE_1, argE_2.
  Anthraniloyl-CoA <=> 2-Methylquinolin-4-ol. Anthraniloyl-CoA + 2 Malonyl-CoA <=> 2-Methylquinolin-4-ol + 3 CO2 + 3 CoA (R12049, EC 2.3.1.-). Catalysed by acyl carrier protein: acpP (NCTC11468_01504).
  Indoleglycerol phosphate <=> Indole. Indoleglycerol phosphate <=> Indole + D-Glyceraldehyde 3-phosphate (R02340, EC 4.2.1.20). Catalysed by tryptophan synthase alpha chain: trpA; tryptophan synthase beta chain: trpB_1.
  Acetate <=> Acetyl-CoA. ATP + Acetate + CoA <=> AMP + Diphosphate + Acetyl-CoA (R00235, EC 6.2.1.1). Catalysed by acetyl-CoA synthetase: acs (NCTC11468_03339).
  5,10-Methylenetetrahydrofolate <=> 5-Methyltetrahydrofolate. 5-Methyltetrahydrofolate + NAD+ <=> 5,10-Methylenetetrahydrofolate + NADH + H+ (R07168, EC 1.5.1.54). Catalysed by methylenetetrahydrofolate reductase (NADH): metF_1 (NCTC11468_03678).
  Thiamin monophosphate <=> Thiamine. Thiamin monophosphate + H2O <=> Thiamine + Orthophosphate (R02135, EC 3.1.3.100). Catalysed by ribosome biogenesis GTPase / thiamine phosphate phosphatase: rsgA (NCTC11468_03289).
  2-trans,6-trans-Farnesal <=> Farnesoic acid. 2-trans,6-trans-Farnesal + NAD+ + H2O <=> Farnesoic acid + NADH + H+ (R08146, EC 1.2.1.3). Catalysed by aldehyde dehydrogenase (NAD+): puuC_1 (NCTC11468_01854), puuC_3 (NCTC11468_02322).
  3-Ureidopropionate <=> beta-Alanine. 3-Ureidopropionate + H2O <=> beta-Alanine + CO2 + Ammonia (R00905, EC 3.5.1.6). Catalysed by beta-ureidopropionase / N-carbamoyl-L-amino-acid hydrolase: amaB (NCTC11468_00688), allC (NCTC11468_02244).
  (R)-3-Ureidoisobutyrate <=> (R)-3-Amino-2-methylpropanoate. (R)-3-Ureidoisobutyrate + H2O <=> (R)-3-Amino-2-methylpropanoate + CO2 + Ammonia (R04666, EC 3.5.1.6). Catalysed by beta-ureidopropionase / N-carbamoyl-L-amino-acid hydrolase: amaB, allC.
  L-Threonine <=> 2-Oxobutanoate. L-Threonine <=> 2-Oxobutanoate + Ammonia (R00996, EC 4.3.1.19). Catalysed by threonine dehydratase: ilvA (NCTC11468_03650); L-serine/L-threonine ammonia-lyase: psdht (NCTC11468_00705).
  (Gal)1 (GlcNAc)2 (S)1 <=> (Gal)1 (GlcNAc)1 (S)1. G13074 + H2O <=> G01391 + N-Acetyl-D-glucosamine (R07809, EC 3.2.1.52). Catalysed by hexosaminidase: chb_2 (NCTC11468_01188).
  (Gal)1 (GlcNAc)2 (S)2 <=> (Gal)1 (GlcNAc)1 (S)1. G13073 + H2O <=> G01391 + N-Acetyl-D-glucosamine 6-sulfate (R07810, EC 3.2.1.52). Catalysed by hexosaminidase: chb_2.
  7,8-Dihydroneopterin 3'-triphosphate <=> 6-Pyruvoyltetrahydropterin. 7,8-Dihydroneopterin 3'-triphosphate <=> 6-Pyruvoyltetrahydropterin + Triphosphate (R04286, EC 4.2.3.12). Catalysed by 6-pyruvoyltetrahydropterin/6-carboxytetrahydropterin synthase: queD.
  Ammonia <=> L-Glutamine. ATP + L-Glutamate + Ammonia <=> ADP + Orthophosphate + L-Glutamine (R00253, EC 6.3.1.2). Catalysed by glutamine synthetase: glnA (NCTC11468_03847).
  L-Aspartate 4-semialdehyde <=> L-2,4-Diaminobutanoate. L-Glutamate + L-Aspartate 4-semialdehyde <=> 2-Oxoglutarate + L-2,4-Diaminobutanoate (R06977, EC 2.6.1.76). Catalysed by diaminobutyrate-2-oxoglutarate transaminase: dat (NCTC11468_01909).
  Reduced FMN <=> FMN. Reduced FMN + NAD+ <=> FMN + NADH + H+ (R05705, EC 1.5.1.41). Catalysed by NAD(P)H-flavin reductase: fre (NCTC11468_03464).
  L-Serine <=> Pyruvate. L-Serine <=> Pyruvate + Ammonia (R00220, EC 4.3.1.17, 4.3.1.19). Catalysed by L-serine dehydratase: sdaA (NCTC11468_02085); threonine dehydratase: ilvA; L-serine/L-threonine ammonia-lyase: psdht.
  3-Aminopropanal <=> beta-Alanine. 3-Aminopropanal + NAD+ + H2O <=> beta-Alanine + NADH + H+ (R00904, EC 1.2.1.3). Catalysed by aldehyde dehydrogenase (NAD+): puuC_1, puuC_3.
  8-Amino-7-(carboxyamino)nonanoate <=> Dethiobiotin. 8-Amino-7-(carboxyamino)nonanoate + ATP <=> Dethiobiotin + ADP + Orthophosphate (R12934, EC 6.3.3.3). Catalysed by dethiobiotin synthetase: bioD1_1, bioD1_2.
  Decaprenol phosphate + UDP-N-acetyl-D-glucosamine <=> GlcNAc-pyrophosphoryldecaprenol. UDP-N-acetyl-D-glucosamine + Decaprenol phosphate <=> UMP + GlcNAc-pyrophosphoryldecaprenol (R12075, EC 2.7.8.35). Catalysed by UDP-GlcNAc:undecaprenyl-phosphate/decaprenyl-phosphate GlcNAc-1-phosphate transferase: wecA (NCTC11468_03542).
  S-Adenosyl-L-methionine <=> S-Adenosyl-L-homocysteine. S-Adenosyl-L-methionine + DNA cytosine <=> S-Adenosyl-L-homocysteine + 5-Methylcytosine in DNA (R04858, EC 2.1.1.37). Catalysed by DNA (cytosine-5)-methyltransferase 1: hpaIIM_1 (NCTC11468_02340), hpaIIM_2 (NCTC11468_02341), NCTC11468_02608.
  1D-myo-Inositol 3-phosphate <=> myo-Inositol. 1D-myo-Inositol 3-phosphate + H2O <=> myo-Inositol + Orthophosphate (R01187, EC 3.1.3.25). Catalysed by myo-inositol-1(or 4)-monophosphatase: suhB (NCTC11468_02812).
  Glycerone <=> Glycerone phosphate. ATP + Glycerone <=> ADP + Glycerone phosphate (R01011, EC 2.7.1.29). Catalysed by glycerone kinase: dhaK (NCTC11468_01630).
  N4-Acetylaminobutanal <=> 4-Acetamidobutanoate. N4-Acetylaminobutanal + NAD+ + H2O <=> 4-Acetamidobutanoate + NADH + H+ (R05050, EC 1.2.1.3). Catalysed by aldehyde dehydrogenase (NAD+): puuC_1, puuC_3.
  (S)-Malate <=> Pyruvate + CO2. (S)-Malate + NADP+ <=> Pyruvate + CO2 + NADPH + H+ (R00216, EC 1.1.1.40). Catalysed by malate dehydrogenase (oxaloacetate-decarboxylating)(NADP+): maeA_3 (NCTC11468_03622).
  sn-Glycerol 3-phosphate <=> 1-Acyl-sn-glycerol 3-phosphate. sn-Glycerol 3-phosphate + Acyl-CoA <=> 1-Acyl-sn-glycerol 3-phosphate + CoA (R00851, EC 2.3.1.15). Catalysed by glycerol-3-phosphate O-acyltransferase: plsB (NCTC11468_03418).
  1-Acyl-sn-glycerol 3-phosphate <=> Phosphatidate. Phosphatidate + CoA <=> 1-Acyl-sn-glycerol 3-phosphate + Acyl-CoA (R02241, EC 2.3.1.51). Catalysed by 1-acyl-sn-glycerol-3-phosphate acyltransferase: plsC (NCTC11468_00624).
  2,5-Dioxopentanoate <=> 2-Oxoglutarate. 2,5-Dioxopentanoate + NADP+ + H2O <=> 2-Oxoglutarate + NADPH + H+ (R00264, EC 1.2.1.3). Catalysed by aldehyde dehydrogenase (NAD+): puuC_1, puuC_3.
  (S)-1-Pyrroline-5-carboxylate <=> L-Proline. L-Proline + NAD+ <=> (S)-1-Pyrroline-5-carboxylate + NADH + H+ (R01248, EC 1.5.1.2). Catalysed by pyrroline-5-carboxylate reductase: proC.
  1,6-Anhydro-N-acetyl-beta-muramate <=> N-Acetylmuramic acid 6-phosphate. ATP + 1,6-Anhydro-N-acetyl-beta-muramate + H2O <=> ADP + N-Acetylmuramic acid 6-phosphate (R12755, EC 2.7.1.170). Catalysed by anhydro-N-acetylmuramic acid kinase: anmK (NCTC11468_01777).
  Prephenate <=> L-Arogenate. Oxaloacetate + L-Arogenate <=> L-Aspartate + Prephenate (R01731, EC 2.6.1.57). Catalysed by aromatic-amino-acid transaminase: tyrB.
  Pectate <=> Digalacturonate. Pectate + H2O <=> Digalacturonate + Pectate (R02360, EC 3.2.1.15). Catalysed by polygalacturonase: pehA (NCTC11468_03584).
  L-Arogenate <=> L-Phenylalanine. L-Arogenate <=> L-Phenylalanine + H2O + CO2 (R00691, EC 4.2.1.51). Catalysed by chorismate mutase / prephenate dehydratase: pheA.
  L-Ornithine <=> Putrescine. L-Ornithine <=> Putrescine + CO2 (R00670, EC 4.1.1.17). Catalysed by ornithine decarboxylase: speC (NCTC11468_00714).
  Nitrite <=> Ammonia. Ammonia + 3 NADP+ + 2 H2O <=> Nitrite + 3 NADPH + 3 H+ (R00789, EC 1.7.1.4). Catalysed by nitrite reductase [NAD(P)H]: nirD_2.
  D-Glucose 1-phosphate <=> D-Glucose 6-phosphate (R08639, EC 5.4.2.2). Catalysed by phosphoglucomutase: pgm.
  UDP-alpha-D-galactose <=> UDP-alpha-D-galactofuranose (R00505, EC 5.4.99.9). Catalysed by UDP-galactopyranose mutase: rfbD_2 (NCTC11468_02387).
  Ubiquinone + NADH + H+ => Ubiquinol + NAD+. Ubiquinone + NADH + H+ + 4 H+ <=> Ubiquinol + NAD+ + 4 H+ (R11945, EC 7.1.1.2). Catalysed by NADH-quinone oxidoreductase subunit A: ndhC (NCTC11468_02508); NADH-quinone oxidoreductase subunit B: nuoB_1 (NCTC11468_02506), nuoB_2 (NCTC11468_02507); NADH-quinone oxidoreductase subunit E: nuoE (NCTC11468_02503); NADH-quinone oxidoreductase subunit F: nuoF (NCTC11468_02502); NADH-quinone oxidoreductase subunit G: nuoG (NCTC11468_02501); NADH-quinone oxidoreductase subunit H: nuoH (NCTC11468_02500); NADH-quinone oxidoreductase subunit I: nuoI (NCTC11468_02499); NADH-quinone oxidoreductase subunit J: nuoJ (NCTC11468_02498); NADH-quinone oxidoreductase subunit K: nuoK (NCTC11468_02497); NADH-quinone oxidoreductase subunit L: nuoL (NCTC11468_02496); NADH-quinone oxidoreductase subunit M: nuoM (NCTC11468_02495); NADH-quinone oxidoreductase subunit N: nuoN (NCTC11468_02494); NADH-quinone oxidoreductase subunit C/D: nuoC_1 (NCTC11468_02504).
  D-Ribose 5-phosphate <=> 5-Phospho-alpha-D-ribose 1-diphosphate. ATP + D-Ribose 5-phosphate <=> AMP + 5-Phospho-alpha-D-ribose 1-diphosphate (R01049, EC 2.7.6.1). Catalysed by ribose-phosphate pyrophosphokinase: prs (NCTC11468_01698).
  2-Oxoadipate <=> Glutaryl-CoA. 2-Oxoadipate + CoA + NAD+ <=> Glutaryl-CoA + CO2 + NADH + H+ (R01933, EC 1.2.1.-). Catalysed by dihydrolipoyl dehydrogenase: lpdA; 2-oxoglutarate dehydrogenase E2 component (dihydrolipoamide succinyltransferase): sucB.
  Malonyl-[acyl-carrier protein] + Hexadecanoyl-[acp] <=> 3-Oxostearoyl-[acp]. Hexadecanoyl-[acp] + Malonyl-[acyl-carrier protein] <=> 3-Oxostearoyl-[acp] + Acyl-carrier protein + CO2 (R07762, EC 2.3.1.179, 2.3.1.41). Catalysed by 3-oxoacyl-[acyl-carrier-protein] synthase I: fabB; 3-oxoacyl-[acyl-carrier-protein] synthase II: fabF.
  3-Oxostearoyl-[acp] <=> (3R)-3-Hydroxyoctadecanoyl-[acyl-carrier protein]. 3-Oxostearoyl-[acp] + NADPH + H+ <=> (3R)-3-Hydroxyoctadecanoyl-[acyl-carrier protein] + NADP+ (R07763, EC 1.1.1.100). Catalysed by 3-oxoacyl-[acyl-carrier protein] reductase: fabG_1.
  (3R)-3-Hydroxyoctadecanoyl-[acyl-carrier protein] <=> (2E)-Octadecenoyl-[acp]. (3R)-3-Hydroxyoctadecanoyl-[acyl-carrier protein] <=> (2E)-Octadecenoyl-[acp] + H2O (R07764, EC 2.3.1.-, 4.2.1.-). Catalysed by 3-hydroxyacyl-[acyl-carrier-protein] dehydratase: fabZ.
  (2E)-Octadecenoyl-[acp] <=> Octadecanoyl-[acyl-carrier protein]. (2E)-Octadecenoyl-[acp] + NADH + H+ <=> Octadecanoyl-[acyl-carrier protein] + NAD+ (R07765, EC 1.3.1.9). Catalysed by enoyl-[acyl-carrier protein] reductase I: fabI.
  Retinol <=> Retinal. Retinol + NAD+ <=> Retinal + NADH + H+ (R02124, EC 1.1.1.1). Catalysed by S-(hydroxymethyl)glutathione dehydrogenase / alcohol dehydrogenase: frmA (NCTC11468_03311); alcohol dehydrogenase, propanol-preferring: adhA (NCTC11468_00995).

Name of this pathway: Metabolic pathways - Tatumella ptyseos
KEGG pathway tpty01100
